Pathway: Metabolic pathways - Misgurnus anguillicaudatus (oriental weatherfish) (part 9 of 13)
KEGG pathway manu01100
Organism: Misgurnus anguillicaudatus (oriental weatherfish) (Eukaryotes > Animals > Fishes > Cypriniformes)
Derived from the reference map by orthology, which does not show that the pathway is active here.

[Further reactions]
Hydroxyproline <=> L-1-Pyrroline-3-hydroxy-5-carboxylate. Hydroxyproline + NADP+ <=> L-1-Pyrroline-3-hydroxy-5-carboxylate + NADPH + H+ (R03293, EC 1.5.1.2). Catalysed by pyrroline-5-carboxylate reductase: pycr1a, pycr1b, pycr3.
Hydroxyproline <=> L-1-Pyrroline-3-hydroxy-5-carboxylate. Hydroxyproline + Quinone <=> L-1-Pyrroline-3-hydroxy-5-carboxylate + Hydroquinone (R03295, EC 1.5.5.3). Catalysed by hydroxyproline dehydrogenase: prodh2 (129420497).
alpha-D-Ribose 1-phosphate <=> D-Ribose 5-phosphate (R01057, EC 5.4.2.2, 5.4.2.7). Catalysed by phosphoglucomutase: 129442701, pgm1; phosphoglucomutase / phosphopentomutase: pgm2.
UMP <=> UTP. UTP + H2O <=> UMP + Diphosphate (R00662, EC 3.6.1.9, 3.6.1.-). Catalysed by ectonucleotide pyrophosphatase/phosphodiesterase family member 1/3: 129455917, enpp1; putative bifunctional nucleoside triphosphate pyrophosphatase / methyltransferase: asmtl.
UMP <=> Uridine. UMP + H2O <=> Uridine + Orthophosphate (R00963, EC 3.1.3.5). Catalysed by 5'-nucleotidase: nt5c2a, nt5c1ba, 129416036, nt5c1ab, 129420942, 129433078, nt5c2l1, nt5c1aa, nt5c1bb, 141362564; 5'-nucleotidase: nt5e.
UMP <=> Uridine. UTP + Uridine <=> UDP + UMP (R00967). Catalysed by uridine kinase: uck2a, uck1, 129429081, uckl1b, uck2b, 141363313.
UMP <=> Uridine. GTP + Uridine <=> GDP + UMP (R00968, EC 2.7.1.48). Catalysed by uridine kinase: uck2a, uck1, 129429081, uckl1b, uck2b, 141363313.
UMP <=> Uridine. ITP + Uridine <=> IDP + UMP (R00970). Catalysed by uridine kinase: uck2a, uck1, 129429081, uckl1b, uck2b, 141363313.
UMP <=> Uridine. dGTP + Uridine <=> dGDP + UMP (R01880). Catalysed by uridine kinase: uck2a, uck1, 129429081, uckl1b, uck2b, 141363313.
UMP <=> Uridine. dTTP + Uridine <=> dTDP + UMP (R02097). Catalysed by uridine kinase: uck2a, uck1, 129429081, uckl1b, uck2b, 141363313.
UMP <=> Uridine. dCTP + Uridine <=> dCDP + UMP (R02327). Catalysed by uridine kinase: uck2a, uck1, 129429081, uckl1b, uck2b, 141363313.
UMP <=> Uridine. dUTP + Uridine <=> dUDP + UMP (R02332). Catalysed by uridine kinase: uck2a, uck1, 129429081, uckl1b, uck2b, 141363313.
Riboflavin <=> FMN. FMN + H2O <=> Riboflavin + Orthophosphate (R00548, EC 3.1.3.2). Catalysed by tartrate-resistant acid phosphatase type 5: acp5b (129426033), acp5a (129450962); low molecular weight phosphotyrosine protein phosphatase: acp1; lysosomal acid phosphatase: acp2 (129445601).
FAD <=> FMN. FAD + H2O <=> AMP + FMN (R00160, EC 3.6.1.9). Catalysed by ectonucleotide pyrophosphatase/phosphodiesterase family member 1/3: 129455917, enpp1.
Thiamin diphosphate <=> Thiamin monophosphate. Thiamin diphosphate + H2O <=> Thiamin monophosphate + Orthophosphate (R00615, EC 3.6.1.15). Catalysed by nucleoside-triphosphatase: ntpcr.
Thiamin diphosphate <=> Thiamin triphosphate. Thiamin triphosphate + H2O <=> Thiamin diphosphate + Orthophosphate (R00618, EC 3.6.1.28). Catalysed by thiamine-triphosphatase: thtpa (129425692).
Thiamin diphosphate <=> Thiamin triphosphate. Thiamin diphosphate + ADP <=> Thiamin triphosphate + AMP (R11319, EC 2.7.4.3). Catalysed by adenylate kinase: ak7b, ak8, ak1, ak5l, ak5, ak4, ak2.
1-Phosphatidyl-D-myo-inositol <=> Inositol 1-phosphate. 1-Phosphatidyl-D-myo-inositol + H2O <=> Inositol 1-phosphate + 1,2-Diacyl-sn-glycerol (R03332, EC 3.1.4.11, 4.6.1.13). Catalysed by phosphatidylinositol phospholipase C, gamma-1: plcg1; 1-phosphatidylinositol phosphodiesterase: 129455690; phosphatidylinositol phospholipase C, delta: plcd3b, plcd1a, plcd3a, plcd1b, plcd4b, plcd4a; phosphatidylinositol phospholipase C, beta: plcb1, plcb4a, plcb2, 129429047, plcb1l, plcb3; phosphatidylinositol phospholipase C, gamma-2: 129419762, 129419764; phosphatidylinositol phospholipase C, epsilon: plce1; phosphatidylinositol phospholipase C, eta: plch2a, plch1, plch2b.
Inositol 1-phosphate <=> myo-Inositol. Inositol 1-phosphate + H2O <=> myo-Inositol + Orthophosphate (R01185, EC 3.1.3.25). Catalysed by myo-inositol-1(or 4)-monophosphatase: impa2, impa1.
myo-Inositol + CDP-diacylglycerol <=> 1-Phosphatidyl-D-myo-inositol. CDP-diacylglycerol + myo-Inositol <=> CMP + 1-Phosphatidyl-D-myo-inositol (R01802, EC 2.7.8.11). Catalysed by CDP-diacylglycerol--inositol 3-phosphatidyltransferase: cdipt (129436356).
1-Phosphatidyl-D-myo-inositol <=> 1-Phosphatidyl-1D-myo-inositol 3-phosphate. ATP + 1-Phosphatidyl-D-myo-inositol <=> ADP + 1-Phosphatidyl-1D-myo-inositol 3-phosphate (R03362, EC 2.7.1.137, 2.7.1.154). Catalysed by phosphatidylinositol 3-kinase: pik3c3 (129440553); phosphatidylinositol-4-phosphate 3-kinase: pik3c2a (129418588), pik3c2b (129427404).
1-Phosphatidyl-D-myo-inositol <=> 1-Phosphatidyl-1D-myo-inositol 3-phosphate. 1-Phosphatidyl-1D-myo-inositol 3-phosphate + H2O <=> 1-Phosphatidyl-D-myo-inositol + Orthophosphate (R03363, EC 3.1.3.64, 3.1.3.67). Catalysed by myotubularin: mtm1 (129441034); phosphatidylinositol-3,4,5-trisphosphate 3-phosphatase and dual-specificity protein phosphatase PTEN: ptena (129417114), ptenb (129421301).
1-Phosphatidyl-D-myo-inositol <=> 1-Phosphatidyl-1D-myo-inositol 4-phosphate. 1-Phosphatidyl-1D-myo-inositol 4-phosphate + H2O <=> 1-Phosphatidyl-D-myo-inositol + Orthophosphate (R11680, EC 3.1.3.-). Catalysed by phosphatidylinositol 4-phosphatase: sacm1lb (129448902), sacm1la (129455200); phosphatidylinositol 4-phosphatase: inpp5f (129416795).
1-Phosphatidyl-1D-myo-inositol 4-phosphate <=> 1-Phosphatidyl-D-myo-inositol 4,5-bisphosphate. 1-Phosphatidyl-D-myo-inositol 4,5-bisphosphate + H2O <=> 1-Phosphatidyl-1D-myo-inositol 4-phosphate + Orthophosphate (R04404, EC 3.1.3.36). Catalysed by inositol polyphosphate 5-phosphatase INPP5B/F: ocrl (129422245), inpp5b (129448269); inositol polyphosphate 5-phosphatase INPP5E: inpp5e (129441006), 141363417; synaptojanin: synj1 (129446936).
1-Phosphatidyl-1D-myo-inositol 4-phosphate <=> 1-Phosphatidyl-1D-myo-inositol 3,4-bisphosphate. ATP + 1-Phosphatidyl-1D-myo-inositol 4-phosphate <=> ADP + 1-Phosphatidyl-1D-myo-inositol 3,4-bisphosphate (R05795, EC 2.7.1.154). Catalysed by phosphatidylinositol-4-phosphate 3-kinase: pik3c2a, pik3c2b.
1-Phosphatidyl-1D-myo-inositol 3,4-bisphosphate <=> 1-Phosphatidyl-1D-myo-inositol 3-phosphate. 1-Phosphatidyl-1D-myo-inositol 3,4-bisphosphate + H2O <=> 1-Phosphatidyl-1D-myo-inositol 3-phosphate + Orthophosphate (R07299, EC 3.1.3.66). Catalysed by inositol polyphosphate-4-phosphatase: inpp4b, inpp4ab, inpp4aa.
(GlcN)1 (Ino(acyl)-P)1 (Man)4 (EtN)1 (P)1 <=> (GlcN)1 (Ino(acyl)-P)1 (Man)4 (EtN)2 (P)2. Phosphatidylethanolamine + G00140 <=> 1,2-Diacyl-sn-glycerol + G00141 (R05923, EC 2.7.-.-). Catalysed by GPI ethanolamine phosphate transferase 2/3 subunit F: pigf; GPI ethanolamine phosphate transferase 3 subunit O: pigo.
(GlcN)1 (Ino(acyl)-P)1 (Man)4 (EtN)2 (P)2 <=> (GlcN)1 (Ino(acyl)-P)1 (Man)4 (EtN)3 (P)3. Phosphatidylethanolamine + G00141 <=> 1,2-Diacyl-sn-glycerol + G00151 (R05924, EC 2.7.-.-). Catalysed by GPI ethanolamine phosphate transferase 2/3 subunit F: pigf; ethanolamine phosphate transferase 2 subunit G: pigg.
Menaquinone <=> Menaquinol. Menaquinone + H+ + NADH <=> Menaquinol + NAD+ (R02964, EC 1.6.5.2). Catalysed by NAD(P)H dehydrogenase (quinone): nqo1 (129452378).
2-Polyprenyl-6-methoxyphenol <=> 2-Polyprenyl-6-methoxy-1,4-benzoquinone. 2-Polyprenyl-6-methoxyphenol + Oxygen <=> 2-Polyprenyl-6-methoxy-1,4-benzoquinone + H2O (R08773, EC 1.14.13.-). Catalysed by 4-hydroxy-3-polyprenylbenzoate 5-hydroxylase / 2-methoxy-6-polyprenylphenol 4-hydroxylase: coq6.
2-Polyprenyl-6-methoxy-1,4-benzoquinone <=> 2-Polyprenyl-3-methyl-6-methoxy-1,4-benzoquinone. 2-Polyprenyl-6-methoxy-1,4-benzoquinone + S-Adenosyl-L-methionine <=> 2-Polyprenyl-3-methyl-6-methoxy-1,4-benzoquinone + S-Adenosyl-L-homocysteine (R08774). Catalysed by 2-methoxy-6-polyprenyl-1,4-benzoquinol methylase: coq5.
2-Polyprenyl-3-methyl-6-methoxy-1,4-benzoquinone <=> 2-Polyprenyl-3-methyl-5-hydroxy-6-methoxy-1,4-benzoquinone. 2-Polyprenyl-3-methyl-6-methoxy-1,4-benzoquinone + Reduced acceptor + Oxygen <=> 2-Polyprenyl-3-methyl-5-hydroxy-6-methoxy-1,4-benzoquinone + Acceptor + H2O (R08775, EC 1.14.13.-). Catalysed by 3-demethoxyubiquinol 3-hydroxylase: coq7.
L-Homocysteine <=> L-Methionine. S-Methyl-L-methionine + L-Homocysteine <=> 2 L-Methionine (R11063, EC 2.1.1.10). Catalysed by homocysteine S-methyltransferase: 129450620.
UDP-glucose <=> D-Glucose 1-phosphate. UDP-glucose + H2O <=> UMP + D-Glucose 1-phosphate (R00287, EC 3.6.1.9). Catalysed by ectonucleotide pyrophosphatase/phosphodiesterase family member 1/3: 129455917, enpp1.
Sucrose <=> D-Glucose + D-Fructose. Sucrose + H2O <=> D-Fructose + D-Glucose (R00801, EC 3.2.1.20). Catalysed by maltase-glucoamylase: si; lysosomal alpha-glucosidase: gaa (129436530), gaa2 (129444995); neutral alpha-glucosidase C: ganc (129417919).
D-Glucose 1-phosphate <=> alpha-D-Glucose 1,6-bisphosphate. 3-Phospho-D-glyceroyl phosphate + D-Glucose 1-phosphate <=> 3-Phospho-D-glycerate + alpha-D-Glucose 1,6-bisphosphate (R01660, EC 2.7.1.106). Catalysed by glucose-1,6-bisphosphate synthase: pgm2l1 (129437490).
alpha,alpha-Trehalose <=> D-Glucose. alpha,alpha-Trehalose + H2O <=> 2 D-Glucose (R00010, EC 3.2.1.28). Catalysed by alpha,alpha-trehalase: treh (129419690).
Cellobiose <=> D-Glucose. Cellobiose + H2O <=> 2 D-Glucose (R00306, EC 3.2.1.21). Catalysed by beta-glucosidase: gba3.
Cellodextrin <=> Cellobiose. Cellodextrin + (n-2) H2O <=> (n-2) D-Glucose + Cellobiose (R02887, EC 3.2.1.21). Catalysed by beta-glucosidase: gba3.
beta-D-Glucoside <=> D-Glucose. beta-D-Glucoside + H2O <=> D-Glucose + ROH (R03527, EC 3.2.1.21). Catalysed by beta-glucosidase: gba3.
UDP-glucuronate <=> D-Glucuronate. UDP-glucuronate + H2O <=> UDP + D-Glucuronate (R08615, EC 2.4.1.17). Catalysed by glucuronosyltransferase: 129413710, 129413796, ugt5f1, 129426411, 129428195, ugt5a5, 129433774, 129433776, 129433777, 129433778, ugt2b3, 129439645, 129439647, ugt5g1, 129444997, 129444998, 129445001, 129445004, ugt5d1, 129451590, 129451592, 141362170.
D-Glucuronolactone <=> D-Glucarate. D-Glucuronolactone + NAD+ + 2 H2O <=> D-Glucarate + NADH + H+ (R02957, EC 1.2.1.3). Catalysed by aldehyde dehydrogenase (NAD+): aldh3a2b, aldh16a1, aldh3a1, aldh3a2a, 129440831; aldehyde dehydrogenase family 9 member A1: 129414195, 129414196, aldh9a1b; aldehyde dehydrogenase family 7 member A1: aldh7a1.
L-Arabitol <=> L-Arabinose. L-Arabitol + NAD+ <=> L-Arabinose + NADH + H+ (R01758, EC 1.1.1.21). Catalysed by aldehyde reductase: akr1b1.2 (129432837).
L-Arabitol <=> L-Arabinose. L-Arabitol + NADP+ <=> L-Arabinose + NADPH + H+ (R01759, EC 1.1.1.21). Catalysed by aldehyde reductase: akr1b1.2.
(GlcNAc)3 (Man)3 (Asn)1 <=> (GlcNAc)3 (LFuc)1 (Man)3 (Asn)1. GDP-L-fucose + G00014 <=> GDP + G10770 (R09319, EC 2.4.1.68). Catalysed by glycoprotein 6-alpha-L-fucosyltransferase: fut8a, fut8b, 141349049.
(Gal)1 (GlcNAc)3 (LFuc)1 (Man)3 (Asn)1 <=> (Gal)1 (GlcNAc)2 (LFuc)1 (Man)3 (Asn)1. G13057 + H2O <=> N-Acetyl-D-glucosamine + G13058 (R09323, EC 3.2.1.52). Catalysed by hexosaminidase: hexd (129420299), zgc:113333 (129436543).
Indole-3-acetaldehyde <=> Indole-3-acetate. Indole-3-acetaldehyde + NAD+ + H2O <=> Indole-3-acetate + NADH + H+ (R02678, EC 1.2.1.3). Catalysed by aldehyde dehydrogenase (NAD+): aldh3a2b, aldh16a1, aldh3a1, aldh3a2a, 129440831; aldehyde dehydrogenase family 9 member A1: 129414195, 129414196, aldh9a1b; aldehyde dehydrogenase family 7 member A1: aldh7a1.
L-Tryptophan <=> Indolepyruvate. L-Tryptophan + H2O + Oxygen <=> Indolepyruvate + Ammonia + Hydrogen peroxide (R00677, EC 1.4.3.2). Catalysed by L-amino-acid oxidase: il4i1.
3,4-Dihydroxyphenylacetaldehyde <=> 3,4-Dihydroxyphenylacetate. 3,4-Dihydroxyphenylacetaldehyde + NAD+ + H2O <=> 3,4-Dihydroxyphenylacetate + NADH + H+ (R03300, EC 1.2.1.5). Catalysed by aldehyde dehydrogenase (NAD(P)+): aldh3b1.
3,4-Dihydroxyphenylacetaldehyde <=> 3,4-Dihydroxyphenylacetate. 3,4-Dihydroxyphenylacetaldehyde + NADP+ + H2O <=> 3,4-Dihydroxyphenylacetate + NADPH + H+ (R03302, EC 1.2.1.5). Catalysed by aldehyde dehydrogenase (NAD(P)+): aldh3b1.
L-Formylkynurenine <=> Formylanthranilate. L-Formylkynurenine + H2O <=> Formylanthranilate + L-Alanine (R03936, EC 3.7.1.3). Catalysed by kynureninase: kynu.
Formylanthranilate <=> Anthranilate. Formylanthranilate + H2O <=> Formate + Anthranilate (R00988, EC 3.5.1.9). Catalysed by arylformamidase: afmid.
Anthranilate <=> L-Kynurenine. L-Kynurenine + H2O <=> Anthranilate + L-Alanine (R00987, EC 3.7.1.3). Catalysed by kynureninase: kynu.
L-Kynurenine <=> 4-(2-Aminophenyl)-2,4-dioxobutanoate. L-Kynurenine + 2-Oxoglutarate <=> 4-(2-Aminophenyl)-2,4-dioxobutanoate + L-Glutamate (R01956, EC 2.6.1.7). Catalysed by kynurenine---oxoglutarate transaminase / cysteine-S-conjugate beta-lyase / glutamine---phenylpyruvate transaminase: 129430544, kyat1; kynurenine/2-aminoadipate aminotransferase: aadat.
3-Hydroxyanthranilate <=> Cinnavalininate. 2 3-Hydroxyanthranilate + 4 Oxygen <=> Cinnavalininate + 2 Superoxide + 2 Hydrogen peroxide + 2 H+ (R02670, EC 1.11.1.6). Catalysed by catalase: 129433490, 129433491.
Nicotinate D-ribonucleotide <=> Nicotinate. Nicotinate D-ribonucleotide + Diphosphate + ADP + Orthophosphate <=> Nicotinate + 5-Phospho-alpha-D-ribose 1-diphosphate + ATP + H2O + H+ (R01724, EC 6.3.4.21). Catalysed by nicotinate phosphoribosyltransferase: naprt (129429146).
Nicotinamide <=> 1-Methylnicotinamide. S-Adenosyl-L-methionine + Nicotinamide + H+ <=> S-Adenosyl-L-homocysteine + 1-Methylnicotinamide (R01269, EC 2.1.1.1). Catalysed by nicotinamide N-methyltransferase: zgc:64002 (129450078), 129450079.
1-Methylnicotinamide <=> N1-Methyl-4-pyridone-5-carboxamide. 1-Methylnicotinamide + Oxygen + H2O <=> N1-Methyl-4-pyridone-5-carboxamide + Hydrogen peroxide + H+ (R04085, EC 1.2.3.1). Catalysed by aldehyde oxidase: aox5, 129452671, 129452672, 129452674.
1-Methylnicotinamide <=> N1-Methyl-2-pyridone-5-carboxamide. 1-Methylnicotinamide + Oxygen + H2O <=> N1-Methyl-2-pyridone-5-carboxamide + Hydrogen peroxide + H+ (R08408, EC 1.2.3.1). Catalysed by aldehyde oxidase: aox5, 129452671, 129452672, 129452674.
Nicotinate D-ribonucleotide <=> Deamino-NAD+. Deamino-NAD+ + H2O <=> AMP + Nicotinate D-ribonucleotide (R03004, EC 3.6.1.22, 3.6.1.9). Catalysed by ectonucleotide pyrophosphatase/phosphodiesterase family member 1/3: 129455917, enpp1; NAD+ diphosphatase: nudt12 (129414725), nudt13 (129420734).
Nicotinate D-ribonucleotide <=> Nicotinate D-ribonucleoside. Nicotinate D-ribonucleotide + H2O <=> Nicotinate D-ribonucleoside + Orthophosphate (R03346, EC 3.1.3.5). Catalysed by 5'-nucleotidase: nt5c2a, nt5c1ba, 129416036, nt5c1ab, 129420942, 129433078, nt5c2l1, nt5c1aa, nt5c1bb, 141362564; 5'-nucleotidase: nt5e.
Nicotinate D-ribonucleoside <=> Nicotinate. Nicotinate D-ribonucleoside + Orthophosphate <=> Nicotinate + alpha-D-Ribose 1-phosphate + H+ (R02295, EC 2.4.2.1). Catalysed by purine-nucleoside phosphorylase: pnp6, pnp4a, pnp5a, pnp5b, pnp4b, 141351209.
Nicotinate D-ribonucleotide <=> Nicotinate D-ribonucleoside. Nicotinate D-ribonucleotide + ADP <=> Nicotinate D-ribonucleoside + ATP (R03347, EC 2.7.1.173). Catalysed by nicotinamide/nicotinate riboside kinase: mibp2 (129419241), nmrk2 (129441549), mibp (129453902).
NAD+ <=> Nicotinamide. NAD+ + H2O <=> Nicotinamide + ADP-ribose (R00102, EC 3.2.2.6). Catalysed by ADP-ribosyl cyclase 1: 129425951, 129426525; NAD(+) hydrolase SARM1: sarm1 (129438117).
NAD+ <=> NADP+. ATP + NAD+ <=> ADP + NADP+ (R00104, EC 2.7.1.23). Catalysed by NAD+ kinase: 129414185, nadk2 (129424416), nadkb (129441894).
NAD+ <=> Nicotinamide. NAD+ + Histone N6-acetyl-L-lysine + H2O <=> Nicotinamide + Histone-L-lysine + O-Acetyl-ADP-ribose + H+ (R10633, EC 2.3.1.286). Catalysed by NAD-dependent protein deacetylase sirtuin 1: sirt1 (129415476); NAD-dependent protein deacetylase sirtuin 2: sirt2 (129437464); NAD-dependent protein deacetylase sirtuin 3: si:dkey-103i16.6 (129418874), sirt3 (129451653); NAD-dependent protein deacetylase/lipoamidase sirtuin 4: sirt4 (129450516); NAD-dependent protein deacetylase sirtuin 5: sirt5 (129429470); NAD-dependent protein deacetylase sirtuin 6: sirt6 (129443157); NAD-dependent protein deacetylase sirtuin 7: sirt7 (129454068).
NAD+ <=> Nicotinamide. NAD+ + Protein N6-acetyl-L-lysine + H2O <=> Nicotinamide + Protein lysine + O-Acetyl-ADP-ribose + H+ (R10634, EC 2.3.1.286). Catalysed by NAD-dependent protein deacetylase sirtuin 1: sirt1; NAD-dependent protein deacetylase sirtuin 2: sirt2; NAD-dependent protein deacetylase sirtuin 3: si:dkey-103i16.6, sirt3; NAD-dependent protein deacetylase/lipoamidase sirtuin 4: sirt4; NAD-dependent protein deacetylase sirtuin 5: sirt5; NAD-dependent protein deacetylase sirtuin 6: sirt6; NAD-dependent protein deacetylase sirtuin 7: sirt7.
NAD+ <=> NADP+. NADPH + NAD+ + H+ <=> NADP+ + NADH + H+ (R13176, EC 7.1.1.1). Catalysed by proton-translocating NAD(P)+ transhydrogenase: 129419218, nnt (129423434).
dGDP <=> dGTP. dGTP + Pyruvate <=> dGDP + Phosphoenolpyruvate (R01858, EC 2.7.1.40). Catalysed by pyruvate kinase: pkma, pkmb, pklr.
dGDP <=> dGMP. ATP + dGMP <=> ADP + dGDP (R02090, EC 2.7.4.8). Catalysed by guanylate kinase: guk1b, guk1a.
dCDP <=> dCMP. ATP + dCMP <=> ADP + dCDP (R01665, EC 2.7.4.14). Catalysed by UMP-CMP kinase: cmpk1; UMP-CMP kinase 2, mitochondrial: cmpk2.
dCDP <=> dCMP. dCDP + H2O <=> dCMP + Orthophosphate (R01667, EC 3.6.1.12). Catalysed by dCTP diphosphatase: dctpp1.
Links Enzyme N6-(lipoyl)lysine + 4-Methyl-2-oxopentanoate and [Dihydrolipoyllysine-residue (2-methylpropanoyl)transferase] S-(3-methylbutanoyl)dihydrolipoyllysine. 4-Methyl-2-oxopentanoate + Enzyme N6-(lipoyl)lysine <=> [Dihydrolipoyllysine-residue (2-methylpropanoyl)transferase] S-(3-methylbutanoyl)dihydrolipoyllysine + CO2 (R01702, EC 1.2.4.4). Catalysed by 2-oxoisovalerate dehydrogenase E1 component subunit alpha: bckdha; 2-oxoisovalerate dehydrogenase E1 component subunit beta: bckdhb.
L-Arginine <=> N(omega)-Hydroxyarginine. L-Arginine + Oxygen + NADPH + H+ <=> N(omega)-Hydroxyarginine + NADP+ + H2O (R00558, EC 1.14.13.39). Catalysed by nitric-oxide synthase, brain: nos1 (129439681); nitric-oxide synthase, inducible: nos2b (129438178), nos2a (129440617).
N(omega)-Hydroxyarginine <=> Nitric oxide. NADPH + 2 N(omega)-Hydroxyarginine + 2 Oxygen + H+ <=> NADP+ + 2 Nitric oxide + 2 L-Citrulline + 2 H2O (R00111, EC 1.14.13.39). Catalysed by nitric-oxide synthase, brain: nos1; nitric-oxide synthase, inducible: nos2b, nos2a.
4-Guanidinobutanoate <=> 4-Aminobutanoate. L-Arginine + 4-Aminobutanoate <=> L-Ornithine + 4-Guanidinobutanoate (R01989, EC 2.1.4.1). Catalysed by glycine amidinotransferase: gatm.
4-Aminobutanoate <=> Homocarnosine. Homocarnosine + H2O <=> 4-Aminobutanoate + L-Histidine (R01992, EC 3.4.13.18). Catalysed by cytosolic nonspecific dipeptidase: cndp2.
4-Guanidinobutanoate <=> 4-Aminobutanoate. 4-Guanidinobutanoate + H2O <=> 4-Aminobutanoate + Urea (R01990, EC 3.5.3.7). Catalysed by taurocyamine/4-guanidinobutanoate/3-guanidinopropanoate hydrolase: agmat (129430783).
L-Citrulline <=> L-Arginine. 2 L-Arginine + 4 Oxygen + 3 NADPH + 3 H+ <=> 2 Nitric oxide + 2 L-Citrulline + 3 NADP+ + 4 H2O (R00557, EC 1.14.13.39). Catalysed by nitric-oxide synthase, brain: nos1; nitric-oxide synthase, inducible: nos2b, nos2a.
Pyridoxal phosphate <=> Pyridoxamine phosphate. Pyridoxamine phosphate + H2O + Oxygen <=> Pyridoxal phosphate + Ammonia + Hydrogen peroxide (R00277, EC 1.4.3.5). Catalysed by pyridoxamine 5'-phosphate oxidase: pnpo.
Pyridoxamine phosphate <=> Pyridoxamine. ATP + Pyridoxamine <=> ADP + Pyridoxamine phosphate (R02493, EC 2.7.1.35). Catalysed by pyridoxine kinase: pdxkb, pdxka.
Pyridoxamine phosphate <=> Pyridoxamine. Pyridoxamine + Orthophosphate <=> Pyridoxamine phosphate + H2O (R02494, EC 3.1.3.74). Catalysed by pyridoxal phosphatase: pdxp; pyridoxal phosphate phosphatase PHOSPHO2: phospho2.
D-Gluconic acid <=> D-Glucono-1,5-lactone. D-Glucono-1,5-lactone + H2O <=> D-Gluconic acid (R01519, EC 3.1.1.17). Catalysed by gluconolactonase: rgn.
Tryptamine <=> Indole-3-acetaldehyde. Tryptamine + H2O + Oxygen <=> Indole-3-acetaldehyde + Ammonia + Hydrogen peroxide (R02173, EC 1.4.3.22, 1.4.3.4). Catalysed by monoamine oxidase: si:ch211-127i16.2, maoa; diamine oxidase: aoc1 (129426389).
17alpha-Hydroxyprogesterone <=> Androstenedione. 17alpha-Hydroxyprogesterone + [Reduced NADPH---hemoprotein reductase] + Oxygen <=> Androstenedione + Acetate + [Oxidized NADPH---hemoprotein reductase] + H2O (R08518, EC 1.14.14.32). Catalysed by steroid 17alpha-monooxygenase / 17alpha-hydroxyprogesterone deacetylase: cyp17a1, cyp17a2.
Androstenedione <=> 11beta-Hydroxyandrost-4-ene-3,17-dione. 2 Reduced adrenal ferredoxin + Androstenedione + Oxygen + 2 H+ <=> 11beta-Hydroxyandrost-4-ene-3,17-dione + 2 Oxidized adrenal ferredoxin + H2O (R02725, EC 1.14.15.4). Catalysed by steroid 11beta-monooxygenase: cyp11c1.
11beta-Hydroxyandrost-4-ene-3,17-dione <=> Adrenosterone. 11beta-Hydroxyandrost-4-ene-3,17-dione + NADP+ <=> Adrenosterone + NADPH + H+ (R04758, EC 1.1.1.146). Catalysed by corticosteroid 11-beta-dehydrogenase isozyme 1: 129452765, hsd11b1la.
Androstenedione <=> 5alpha-Androstane-3,17-dione. 5alpha-Androstane-3,17-dione + NADP+ <=> Androstenedione + NADPH + H+ (R10242, EC 1.3.1.22). Catalysed by 3-oxo-5-alpha-steroid 4-dehydrogenase 1: srd5a1; 3-oxo-5-alpha-steroid 4-dehydrogenase 2: srd5a2b, srd5a2a; 3-oxo-5-alpha-steroid 4-dehydrogenase 3 / polyprenol reductase: srd5a3.
5alpha-Androstane-3,17-dione <=> Dihydrotestosterone. 5alpha-Androstane-3,17-dione + NADPH + H+ <=> Dihydrotestosterone + NADP+ (R13220, EC 1.1.1.64). Catalysed by testosterone 17beta-dehydrogenase (NADP+): hsd17b3.
Androsterone <=> 5alpha-Androstane-3,17-dione. Androsterone + NAD+ <=> 5alpha-Androstane-3,17-dione + NADH + H+ (R02476, EC 1.1.1.-). Catalysed by 11-cis-retinol dehydrogenase / 3alpha-hydroxysteroid dehydrogenase: rdh5.
Androsterone <=> Androsterone glucuronide. Androsterone + UDP-glucuronate <=> Androsterone glucuronide + UDP (R02478, EC 2.4.1.17). Catalysed by glucuronosyltransferase: 129413710, 129413796, ugt5f1, 129426411, 129428195, ugt5a5, 129433774, 129433776, 129433777, 129433778, ugt2b3, 129439645, 129439647, ugt5g1, 129444997, 129444998, 129445001, 129445004, ugt5d1, 129451590, 129451592, 141362170.
Progesterone <=> 5beta-Pregnane-3,20-dione. 5beta-Pregnane-3,20-dione + Acceptor <=> Progesterone + Reduced acceptor (R02215, EC 1.3.99.6). Catalysed by 3-oxo-5-beta-steroid 4-dehydrogenase: 129433865.
Progesterone <=> 11beta-Hydroxyprogesterone. Progesterone + 2 Reduced ferredoxin + Oxygen + 2 H+ <=> 11beta-Hydroxyprogesterone + 2 Oxidized ferredoxin + H2O (R02218, EC 1.14.15.4). Catalysed by steroid 11beta-monooxygenase: cyp11c1.
11beta-Hydroxyprogesterone <=> Corticosterone. 11beta-Hydroxyprogesterone + [Reduced NADPH---hemoprotein reductase] + Oxygen <=> Corticosterone + [Oxidized NADPH---hemoprotein reductase] + H2O (R03849, EC 1.14.14.16). Catalysed by steroid 21-monooxygenase: cyp21a2.
Progesterone <=> 5beta-Pregnane-3,20-dione. Progesterone + NADPH + H+ <=> 5beta-Pregnane-3,20-dione + NADP+ (R02219, EC 1.3.1.3). Catalysed by 3-oxo-5-beta-steroid 4-dehydrogenase: 129433865.
Estrone <=> Estradiol-17beta. Estradiol-17beta + NAD+ <=> Estrone + NADH + H+ (R02352, EC 1.1.1.62). Catalysed by 17beta-estradiol 17-dehydrogenase: hsd17b1 (129436234); 17beta-estradiol 17-dehydrogenase / very-long-chain 3-oxoacyl-CoA reductase: hsd17b12a (129434072), hsd20b2 (129440441), hsd17b12b (129447531); 17beta-estradiol 17-dehydrogenase / 3alpha(17beta)-hydroxysteroid dehydrogenase (NAD+): hsd17b2; 17beta-estradiol 17-dehydrogenase / 3beta-hydroxysteroid 3-dehydrogenase: hsd17b7.
Estradiol-17beta <=> 19-Oxotestosterone. 19-Oxotestosterone + Oxygen + [Reduced NADPH---hemoprotein reductase] <=> Estradiol-17beta + Formate + [Oxidized NADPH---hemoprotein reductase] + H2O (R03087, EC 1.14.14.14). Catalysed by aromatase: cyp19a1a, 129433099, 141362459.
19-Oxotestosterone <=> 19-Hydroxytestosterone. 19-Hydroxytestosterone + [Reduced NADPH---hemoprotein reductase] + Oxygen <=> 19-Oxotestosterone + [Oxidized NADPH---hemoprotein reductase] + 2 H2O (R04761, EC 1.14.14.14). Catalysed by aromatase: cyp19a1a, 129433099, 141362459.
19-Hydroxytestosterone <=> Testosterone. Testosterone + [Reduced NADPH---hemoprotein reductase] + Oxygen <=> 19-Hydroxytestosterone + [Oxidized NADPH---hemoprotein reductase] + H2O (R02501, EC 1.14.14.14). Catalysed by aromatase: cyp19a1a, 129433099, 141362459.
Testosterone <=> Androstenediol. Testosterone + H+ + NADH <=> Androstenediol + NAD+ (R02499, EC 1.1.1.145, 5.3.3.1). Catalysed by 3beta-hydroxy-Delta5-steroid dehydrogenase / steroid Delta-isomerase: hsd3b1.
Estriol <=> 16alpha-Hydroxyestrone. Estriol + NAD+ <=> 16alpha-Hydroxyestrone + NADH + H+ (R04681, EC 1.1.1.62). Catalysed by 17beta-estradiol 17-dehydrogenase: hsd17b1; 17beta-estradiol 17-dehydrogenase / very-long-chain 3-oxoacyl-CoA reductase: hsd17b12a, hsd20b2, hsd17b12b; 17beta-estradiol 17-dehydrogenase / 3alpha(17beta)-hydroxysteroid dehydrogenase (NAD+): hsd17b2; 17beta-estradiol 17-dehydrogenase / 3beta-hydroxysteroid 3-dehydrogenase: hsd17b7.
Estriol <=> 16alpha-Hydroxyestrone. Estriol + NADP+ <=> 16alpha-Hydroxyestrone + NADPH + H+ (R04682, EC 1.1.1.62). Catalysed by 17beta-estradiol 17-dehydrogenase: hsd17b1; 17beta-estradiol 17-dehydrogenase / very-long-chain 3-oxoacyl-CoA reductase: hsd17b12a, hsd20b2, hsd17b12b; 17beta-estradiol 17-dehydrogenase / 3alpha(17beta)-hydroxysteroid dehydrogenase (NAD+): hsd17b2; 17beta-estradiol 17-dehydrogenase / 3beta-hydroxysteroid 3-dehydrogenase: hsd17b7.
Estrone <=> Estradiol-17beta. Estradiol-17beta + NADP+ <=> Estrone + NADPH + H+ (R02353, EC 1.1.1.62). Catalysed by 17beta-estradiol 17-dehydrogenase: hsd17b1; 17beta-estradiol 17-dehydrogenase / very-long-chain 3-oxoacyl-CoA reductase: hsd17b12a, hsd20b2, hsd17b12b; 17beta-estradiol 17-dehydrogenase / 3alpha(17beta)-hydroxysteroid dehydrogenase (NAD+): hsd17b2; 17beta-estradiol 17-dehydrogenase / 3beta-hydroxysteroid 3-dehydrogenase: hsd17b7.
Thymine <=> Thymidine. Thymidine + Orthophosphate <=> Thymine + 2-Deoxy-D-ribose 1-phosphate (R01570, EC 2.4.2.4). Catalysed by thymidine phosphorylase: tymp (129432656).
Thymidine <=> dTMP. ATP + Thymidine <=> ADP + dTMP (R01567, EC 2.7.1.21). Catalysed by thymidine kinase: tk1 (129427568), tk2 (129446691).
dTMP <=> dTDP. dTDP + H2O <=> dTMP + Orthophosphate (R02092, EC 3.6.1.5). Catalysed by apyrase: entpd1, entpd3, entpd8.
dTDP <=> dTTP. dTTP + H2O <=> dTDP + Orthophosphate (R02095, EC 3.6.1.5). Catalysed by apyrase: entpd1, entpd3, entpd8.
dTTP <=> dTMP. dTTP + H2O <=> dTMP + Diphosphate (R11323, EC 3.6.1.9, 3.6.1.-). Catalysed by ectonucleotide pyrophosphatase/phosphodiesterase family member 1/3: 129455917, enpp1; putative bifunctional nucleoside triphosphate pyrophosphatase / methyltransferase: asmtl.
Thymidine <=> dTMP. dTMP + H2O <=> Thymidine + Orthophosphate (R01569, EC 3.1.3.5, 3.1.3.89). Catalysed by 5'-nucleotidase: nt5c2a, nt5c1ba, 129416036, nt5c1ab, 129420942, 129433078, nt5c2l1, nt5c1aa, nt5c1bb, 141362564; 5'-deoxynucleotidase: hddc2; 5'-nucleotidase: nt5e.
iGb4-Cer + UDP-N-acetyl-D-galactosamine <=> (Gal)2 (GalNAc)2 (Glc)1 (Cer)1. UDP-N-acetyl-D-galactosamine + iGb4-Cer <=> UDP + G02977 (R11322, EC 2.4.1.88). Catalysed by globoside alpha-N-acetylgalactosaminyltransferase: 129431154, 129431207, 129431215, 129431223, 129439437, 129439438, 129439439, 129439978.
Thomsen-Friedenreich antigen <=> Sialyl T antigen. CMP-N-acetylneuraminate + Thomsen-Friedenreich antigen <=> CMP + Sialyl T antigen (R05913, EC 2.4.3.4). Catalysed by beta-galactoside alpha-2,3-sialyltransferase (sialyltransferase 4B): st3gal2 (129419171).
Sialyl T antigen <=> (Gal)1 (GalNAc)1 (Neu5Ac)2 (Ser/Thr)1. CMP-N-acetylneuraminate + Sialyl T antigen <=> CMP + G00027 (R05914, EC 2.4.3.3, 2.4.3.7). Catalysed by N-acetylgalactosaminide alpha-2,6-sialyltransferase (sialyltransferase 7C): st6galnac3 (129442604); N-acetylgalactosaminide alpha-2,6-sialyltransferase (sialyltransferase 7D): st6galnac4 (129424112); alpha-N-acetylgalactosaminide alpha-2,6-sialyltransferase (sialyltransferase 7A): 129420375, 129420376, st6galnac1.2 (129420377), 141363707; alpha-N-acetylgalactosaminide alpha-2,6-sialyltransferase (sialyltransferase 7B): 129420879, 129420880, 129420883, 129420885, 129420886, 129421129, st6galnac2 (129428206).
Biotin <=> Biotinyl-5'-AMP. ATP + Biotin <=> Diphosphate + Biotinyl-5'-AMP (R01074, EC 6.3.4.10, 6.3.4.11, 6.3.4.15, 6.3.4.9). Catalysed by biotin---protein ligase: hlcs (129446353).
Biotinyl-5'-AMP <=> Holo-[carboxylase]. Biotinyl-5'-AMP + Apo-[carboxylase] <=> AMP + Holo-[carboxylase] (R05145, EC 6.3.4.10, 6.3.4.11, 6.3.4.15, 6.3.4.9). Catalysed by biotin---protein ligase: hlcs.
HCO3- <=> CO2. HCO3- + H+ <=> CO2 + H2O (R10092, EC 4.2.1.1). Catalysed by carbonic anhydrase: ca6 (129431242), ca5a (129433213), ca12 (129434141), ca8 (129442330), ca9 (129445790), car15 (129446326), ca7 (129446744), ca14 (129449256); carbonic anhydrase 2: ca2 (129426253), cahz (129442164); carbonic anhydrase 4: ca4c (129424481), 129439527.
Starch <=> alpha-D-Glucose. Starch + H2O <=> D-Glucose + Starch (R01790, EC 3.2.1.3). Catalysed by maltase-glucoamylase: si.
Starch <=> Dextrin. Starch <=> Dextrin + Maltose (R02112, EC 3.2.1.1). Catalysed by alpha-amylase: 141362526, 141362579.
Maltodextrin <=> Maltose. Maltodextrin + H2O <=> Maltose (R11262, EC 3.2.1.1). Catalysed by alpha-amylase: 141362526, 141362579.
Maltose <=> D-Glucose. Maltose + H2O <=> 2 D-Glucose (R00028, EC 3.2.1.20). Catalysed by maltase-glucoamylase: si; lysosomal alpha-glucosidase: gaa, gaa2; neutral alpha-glucosidase C: ganc.
